GCA_013393365.1 (dienerlab/2026_strain_course): muropeptide degradation
Organism: an organism or community that the file does not name
12 reactions and 1 gene.

1. L-cysteinylglycine dipeptidase, EC 3.4.13.18
   H2O + Cys-Gly => Glycine + L-Cysteine  (cytosol)
   Genes: AP022321_1_260

2. Nalpha-(beta-alanyl)-L-histidine hydrolase, EC 3.4.13.18
   H2O + Carnosine <=> beta-Alanine + L-Histidine  (cytosol)
   Genes: AP022321_1_260

3. alpha-Aminobutyryl histidine hydrolase, EC 3.4.13.18
   H2O + Homocarnosine <=> L-Histidine + GABA  (cytosol)
   Genes: AP022321_1_260

4. L-alanyl-gamma-L-glutamate peptidase, EC 3.4.13.18
   H2O + L-alanine-L-glutamate <=> L-Glutamate + L-Alanine  (cytosol)
   Genes: AP022321_1_260

5. aminopeptidase, EC 3.4.13.18
   H2O + ala-L-asp-L => L-Aspartate + L-Alanine  (cytosol)
   Genes: AP022321_1_260

6. aminopeptidase, EC 3.4.13.18
   H2O + Gly-Met => L-Methionine + Glycine  (cytosol)
   Genes: AP022321_1_260

7. aminopeptidase, EC 3.4.13.18
   H2O + gly-asp-L => L-Aspartate + Glycine  (cytosol)
   Genes: AP022321_1_260

8. aminopeptidase, EC 3.4.13.18
   H2O + Ala-Gln => L-Glutamine + L-Alanine  (cytosol)
   Genes: AP022321_1_260

9. aminopeptidase, EC 3.4.13.18
   H2O + L-alanylglycine => L-Alanine + Glycine  (cytosol)
   Genes: AP022321_1_260

10. aminopeptidase, EC 3.4.13.18
   H2O + Ala-His => L-Alanine + L-Histidine  (cytosol)
   Genes: AP022321_1_260

11. aminopeptidase, EC 3.4.13.18
   H2O + Ala-Leu => L-Alanine + L-Leucine  (cytosol)
   Genes: AP022321_1_260

12. aminopeptidase, EC 3.4.13.18
   H2O + Gly-Gln => L-Glutamine + Glycine  (cytosol)
   Genes: AP022321_1_260